A KEGG organism pathway
Organism: Leptolyngbya sp. PCC 7376 (Prokaryotes > Bacteria > Cyanobacteriota > Picosynechococcus)
Genes are placed on KEGG's reference pathway by orthology. The organism may not use every step.

## Reactions
  gamma-L-Glutamyl-L-cysteine => Glutathione. ATP + gamma-L-Glutamyl-L-cysteine + Glycine <=> ADP + Orthophosphate + Glutathione (R00497, EC 6.3.2.3). Catalysed by glutathione synthase: Lepto7376_3332.
  5-Oxoproline => L-Glutamate. ATP + 5-Oxoproline + 2 H2O <=> ADP + Orthophosphate + L-Glutamate (R00251, EC 3.5.2.9). Catalysed by 5-oxoprolinase (ATP-hydrolysing): Lepto7376_0829.
  Cys-Gly => Glycine + L-Cysteine. Cys-Gly + H2O <=> L-Cysteine + Glycine (R00899, EC 3.4.11.1, 3.4.11.2). Catalysed by leucyl aminopeptidase: Lepto7376_1089; aminopeptidase N: Lepto7376_4551.
  RX + Glutathione => R-S-Glutathione. RX + Glutathione <=> Halide + R-S-Glutathione (R03522, EC 2.5.1.18). Catalysed by glutathione S-transferase: Lepto7376_1863, Lepto7376_1491, Lepto7376_2994, Lepto7376_2253, Lepto7376_1539, Lepto7376_1822, Lepto7376_4393.
  R-S-Cysteinylglycine => S-Substituted L-cysteine + Glycine. R-S-Cysteinylglycine + H2O <=> S-Substituted L-cysteine + Glycine (R04951, EC 3.4.11.1, 3.4.11.2). Catalysed by leucyl aminopeptidase: Lepto7376_1089; aminopeptidase N: Lepto7376_4551.
  NADP+ => NADPH. Isocitrate + NADP+ <=> 2-Oxoglutarate + CO2 + NADPH + H+ (R00267, EC 1.1.1.42). Catalysed by isocitrate dehydrogenase: Lepto7376_0684.
  NADP+ => NADPH. 6-Phospho-D-gluconate + NADP+ <=> D-Ribulose 5-phosphate + CO2 + NADPH + H+ (R01528, EC 1.1.1.44). Catalysed by 6-phosphogluconate dehydrogenase: Lepto7376_0417.
  NADP+ => NADPH. beta-D-Glucose 6-phosphate + NADP+ <=> D-Glucono-1,5-lactone 6-phosphate + NADPH + H+ (R02736, EC 1.1.1.363, 1.1.1.49). Catalysed by glucose-6-phosphate 1-dehydrogenase: Lepto7376_1619.
  Putrescine => Spermidine. S-Adenosylmethioninamine + Putrescine <=> 5'-Methylthioadenosine + Spermidine (R01920, EC 2.5.1.16). Catalysed by spermidine synthase: Lepto7376_3372.
  Cadaverine => Aminopropylcadaverine. S-Adenosylmethioninamine + Cadaverine <=> 5'-Methylthioadenosine + Aminopropylcadaverine (R08359, EC 2.5.1.16). Catalysed by spermidine synthase: Lepto7376_3372.

This pathway is Glutathione metabolism - Leptolyngbya sp. PCC 7376.
KEGG pathway lep00480
Class: Metabolism > Metabolism of other amino acids
